One subsystem of EMBL GEMs Butyrivibrio proteoclasticus B316, a genome-scale metabolic model of Butyrivibrio proteoclasticus B316: 4 reactions and 1 gene.
The model file names no subsystems; reactions are grouped by the subsystem or pathway that their identifiers have in BiGG, VMH, KEGG or MetaCyc, so a group may be only a fragment of its pathway.

reaction | equation | compartment | EC | gene rule | PMID
3 Hydroxyacyl ACPCoA Transacylase | (R)-3-Hydroxydecanoyl-[acyl-carrier protein] + CoA ⇌ Acyl carrier protein + (R)-Hydroxydecanoyl-CoA | cytosol | - | - | -
3 Hydroxyacyl ACPCoA Transacylase | (R)-3-Hydroxyhexanoyl-[acyl-carrier protein] + CoA ⇌ Acyl carrier protein + (R)-Hydroxyhexanoyl-CoA | cytosol | - | - | -
3R  3 Hydroxyacyl CoANADP oxidoreductase | 3-Oxohexanoyl-CoA + H+ + NADPH ⇌ NADP+ + (R)-Hydroxyhexanoyl-CoA | cytosol | 1.1.1.36 | WP_013281878.1 | -
3R  3 Hydroxyacyl CoANADP oxidoreductase | 3-Oxodecanoyl-CoA + H+ + NADPH ⇌ NADP+ + (R)-Hydroxydecanoyl-CoA | cytosol | 1.1.1.36 | WP_013281878.1 | -

Subsystem: PHAs Metabolism